Bile acid metabolism in Campylobacter coli 202 04
Subsystem of AGORA2 Campylobacter coli 202 04, a genome-scale metabolic model of Campylobacter coli 202 04, version 2.01. It holds 4 reactions and 2 genes.

1. 7alpha,12alpha-dihydroxy-3-oxochol-4-enoate hydro-lyase
   7alpha,12alpha-Dihydroxy-3-oxochol-4-enoate <=> H2O + 12alpha-Hydroxy-3-oxochola-4,6-dienoate  (cytosol)
   Genes: WP_002822900.1

2. Glycodeoxycholate hydrolysis by bile salt hydrolase (EC 3.5.1.24), periplasmatic
   Glycodeoxycholic Acid + H2O => deoxycholic acid + Glycine + H+  (periplasm)

3. rxn03289
   3alpha,7alpha,12alpha,24-Tetrahydroxy-5beta-cholestanoyl-CoA + NAD+ <=> 3alpha,7alpha,12alpha-trihydroxy-24-oxo-5beta-cholestan-26-oyl-CoA(4-) + H+ + NADH  (cytosol)
   Genes: WP_002823266.1

4. Taurodeoxycholate hydrolysis by bile salt hydrolase (EC 3.5.1.24), periplasmatic
   H2O + Taurodeoxycholic acid => deoxycholic acid + Taurine  (periplasm)

Genes: WP_002822900.1, WP_002823266.1